Fatty acid elongation in Lactobacillus johnsonii
Subsystem of Lactobacillus_johnsonii_MAG_01__testmultiplegenomes_RAST_fbamodel_SEED_model (TheMEMOLab/SalmonMicrobialGenomeAtlas_SMGA), a genome-scale metabolic model of Lactobacillus johnsonii. It holds 6 reactions and 1 gene.
The model file names no subsystems; reactions are grouped by the subsystem or pathway that their identifiers have in BiGG, VMH, KEGG or MetaCyc, so a group may be only a fragment of its pathway.

- Acetyl-CoA + Butyryl-CoA <=> CoA + 3-Oxohexanoyl-CoA in the cytosol_0. butanoyl CoA acetyl CoA C butanoyltransferase (EC 2.3.1.16, 2.3.1.9), encoded by Lactobacillus_johnsonii_MAG_01__testmultiplegenomes.RAST.CDS.504 or Lactobacillus_johnsonii_MAG_01__testmultiplegenomes.RAST.CDS.504.
- Acetyl-CoA + Hexanoyl-CoA <=> CoA + 3-Oxooctanoyl-CoA in the cytosol_0. Hexanoyl-CoA:acetyl-CoA C-acyltransferase (EC 2.3.1.16), encoded by Lactobacillus_johnsonii_MAG_01__testmultiplegenomes.RAST.CDS.504.
- Acetyl-CoA + Octanoyl-CoA <=> CoA + 3-Oxodecanoyl-CoA in the cytosol_0. Octanoyl-CoA:acetyl-CoA C-acyltransferase (EC 2.3.1.16), encoded by Lactobacillus_johnsonii_MAG_01__testmultiplegenomes.RAST.CDS.504 or Lactobacillus_johnsonii_MAG_01__testmultiplegenomes.RAST.CDS.504.
- Acetyl-CoA + Myristoyl-CoA <=> CoA + 3-Oxopalmitoyl-CoA in the cytosol_0. myristoyl-CoA:acetylCoA C-myristoyltransferase (EC 2.3.1.155, 2.3.1.16), encoded by Lactobacillus_johnsonii_MAG_01__testmultiplegenomes.RAST.CDS.504.
- Acetyl-CoA + Decanoyl-CoA <=> CoA + 3-Oxododecanoyl-CoA in the cytosol_0. Decanoyl-CoA:acetyl-CoA C-acyltransferase (EC 2.3.1.16), encoded by Lactobacillus_johnsonii_MAG_01__testmultiplegenomes.RAST.CDS.504 or Lactobacillus_johnsonii_MAG_01__testmultiplegenomes.RAST.CDS.504.
- Acetyl-CoA + Lauroyl-CoA <=> CoA + 3-Oxotetradecanoyl-CoA in the cytosol_0. Lauroyl-CoA:acetyl-CoA C-acyltransferase (EC 2.3.1.16), encoded by Lactobacillus_johnsonii_MAG_01__testmultiplegenomes.RAST.CDS.504 or Lactobacillus_johnsonii_MAG_01__testmultiplegenomes.RAST.CDS.504.